Vitamin B6 metabolism - Klebsiella ornithinolytica B6
KEGG pathway ror00750
Organism: Klebsiella ornithinolytica B6 (Prokaryotes > Bacteria > Enterobacteria > Klebsiella)
Genes are placed on KEGG's reference pathway by orthology. The organism may not use every step.
Class: Metabolism > Metabolism of cofactors and vitamins

Pyridoxal phosphate biosynthesis, erythrose-4P => pyridoxal-P (module M00124, complete in this genome):
1. D-Erythrose 4-phosphate <=> 4-Phospho-D-erythronate. D-Erythrose 4-phosphate + NAD+ + H2O <=> 4-Phospho-D-erythronate + NADH + H+ (R01825, EC 1.2.1.72). Catalysed by D-erythrose 4-phosphate dehydrogenase: RORB6_22730.
2. 4-Phospho-D-erythronate <=> 2-Oxo-3-hydroxy-4-phosphobutanoate. 4-Phospho-D-erythronate + NAD+ <=> 2-Oxo-3-hydroxy-4-phosphobutanoate + NADH + H+ (R04210, EC 1.1.1.290). Catalysed by erythronate-4-phosphate dehydrogenase: RORB6_00955.
3. 2-Oxo-3-hydroxy-4-phosphobutanoate <=> O-Phospho-4-hydroxy-L-threonine. O-Phospho-4-hydroxy-L-threonine + 2-Oxoglutarate <=> 2-Oxo-3-hydroxy-4-phosphobutanoate + L-Glutamate (R05085, EC 2.6.1.52). Catalysed by phosphoserine aminotransferase: RORB6_10455.
4. O-Phospho-4-hydroxy-L-threonine => 2-Amino-3-oxo-4-phosphonooxybutyrate. O-Phospho-4-hydroxy-L-threonine + NAD+ <=> 2-Amino-3-oxo-4-phosphonooxybutyrate + NADH + H+ (R05681, EC 1.1.1.262). Catalysed by 4-hydroxythreonine-4-phosphate dehydrogenase: pdxA (RORB6_14970).
5. 2-Amino-3-oxo-4-phosphonooxybutyrate => 3-Amino-2-oxopropyl phosphate. 2-Amino-3-oxo-4-phosphonooxybutyrate <=> 3-Amino-2-oxopropyl phosphate + CO2 (R07406, EC 1.1.1.262). Catalysed by 4-hydroxythreonine-4-phosphate dehydrogenase: pdxA.
6. 3-Amino-2-oxopropyl phosphate => Pyridoxine phosphate. 3-Amino-2-oxopropyl phosphate + 1-Deoxy-D-xylulose 5-phosphate <=> Pyridoxine phosphate + Orthophosphate + 2 H2O (R05838, EC 2.6.99.2). Catalysed by pyridoxine 5-phosphate synthase: RORB6_00115.
7. Pyridoxine phosphate => Pyridoxal phosphate. Pyridoxine phosphate + Oxygen <=> Hydrogen peroxide + Pyridoxal phosphate (R00278, EC 1.4.3.5). Catalysed by pyridoxamine 5'-phosphate oxidase: RORB6_05060.

Further reactions:
- O-Phospho-4-hydroxy-L-threonine => 4-Hydroxy-L-threonine. O-Phospho-4-hydroxy-L-threonine + H2O <=> 4-Hydroxy-L-threonine + Orthophosphate (R05086, EC 4.2.3.1). Catalysed by threonine synthase: RORB6_15195.
- Pyridoxine <=> Pyridoxal. Pyridoxine + NADP+ <=> Pyridoxal + NADPH + H+ (R01708, EC 1.1.1.65). Catalysed by pyridoxine 4-dehydrogenase: RORB6_23215.
- Pyridoxal => Pyridoxal phosphate. ATP + Pyridoxal <=> ADP + Pyridoxal phosphate (R00174, EC 2.7.1.35). Catalysed by pyridoxine kinase: pdxK (RORB6_00660), RORB6_05070.
- Pyridoxine <=> Pyridoxal. Pyridoxine + Oxygen <=> Pyridoxal + Hydrogen peroxide (R01711, EC 1.4.3.5). Catalysed by pyridoxamine 5'-phosphate oxidase: RORB6_05060.
- Pyridoxine => Pyridoxine phosphate. ATP + Pyridoxine <=> ADP + Pyridoxine phosphate (R01909, EC 2.7.1.35). Catalysed by pyridoxine kinase: pdxK, RORB6_05070.
- Pyridoxamine phosphate => Pyridoxal phosphate. Pyridoxamine phosphate + H2O + Oxygen <=> Pyridoxal phosphate + Ammonia + Hydrogen peroxide (R00277, EC 1.4.3.5). Catalysed by pyridoxamine 5'-phosphate oxidase: RORB6_05060.
- Pyridoxamine <=> Pyridoxal. Pyridoxamine + H2O + Oxygen <=> Pyridoxal + Ammonia + Hydrogen peroxide (R01710, EC 1.4.3.5). Catalysed by pyridoxamine 5'-phosphate oxidase: RORB6_05060.
- Pyridoxamine => Pyridoxamine phosphate. ATP + Pyridoxamine <=> ADP + Pyridoxamine phosphate (R02493, EC 2.7.1.35). Catalysed by pyridoxine kinase: pdxK, RORB6_05070.

Modules complete in this genome:
- Pyridoxal phosphate biosynthesis, erythrose-4P => pyridoxal-P (M00124)
